867076.0 (lanl/friendlyNets): Reactions with no subsystem (part 1 of 2)
Organism: Paenibacillus sp. IHB B 3084
313 reactions and 248 genes.

1. FACOAL160(ISO) (rxn05250_c0), EC 6.2.1.3
   fa6 + ATP + CoA => AMP + fa6coa + PPi  (cytosol)
   Genes: WP_134911713.1

2. (S,S)-Butane-2,3-diol:NAD+ oxidoreductase (rxn02632_c0)
   (S,S)-2,3-Butanediol + NAD <=> (S)-Acetoin + NADH + H+  (cytosol)
   Genes: WP_134913268.1

3. DNA replication (rxn13783_c0)
   => DNA replication  (cytosol)
   Genes: WP_025686468.1 or (WP_134910160.1 and WP_134911760.1 and (WP_013312801.1 or WP_134913137.1) and (WP_223264085.1 or WP_134913119.1 or WP_223264086.1 or WP_134910429.1) and WP_134912868.1 and WP_134913801.1 and WP_134911757.1 and WP_007428028.1 and WP_134913634.1 and WP_134913416.1 and WP_134911755.1 and WP_025685827.1 and WP_025683682.1 and WP_134910198.1 and WP_134911750.1 and (WP_134911074.1 or WP_134911659.1)) or WP_189338198.1

4. biomass (bio1)
   0.00719528 Siroheme + 0.0251172 Phosphatidylglycerol dioctadecanoyl + 0.00309563 Stearoyllipoteichoic acid (n=24), linked, glucose substituted + 0.0251172 Stearoylcardiolipin (B. subtilis) + 0.00309563 tcam + 0.00719528 Ca2+ + 0.00309563 Stearoyllipoteichoic acid (n=24), linked, D-alanine substituted + 0.00719528 Cl- + 0.0116907 dGTP + 0.00719528 S-Adenosyl-L-methionine + 0.409331 Glycine + 0.176189 L-Phenylalanine + RNA transcription + Protein biosynthesis + 0.161028 L-Proline + 0.00719528 Calomide + 0.00719528 Mn2+ + 0.00719528 Tetrahydrofolate + 0.00719528 FAD + 0.0544956 L-Tryptophan + 0.0151845 TTP + 0.0424026 GTP + 0.00309563 glycerol teichoic acid (n=45), linked, unsubstituted + 0.11104 L-Tyrosine + 0.186842 L-Threonine + 0.00309563 Stearoyllipoteichoic acid (n=24), linked, unsubstituted + 0.267561 L-Alanine + 0.00719528 Sulfate + 0.0261242 CTP + 0.261005 L-Glutamine + 0.0251172 phosphatidylethanolamine dioctadecanoyl + 41.2914 ATP + 0.00719528 NADP + 0.056954 L-Cysteine + 0.00719528 Fe2+ + 0.00719528 BIOT + 0.193398 L-Arginine + 0.00719528 Heme + 0.00719528 Putrescine + 0.34746 L-Leucine + 0.00719528 UDP-N-acetylglucosamine + 0.00719528 CoA + 0.00719528 ACP + 0.00719528 Spermidine + 0.00309563 Stearoyllipoteichoic acid (n=24), linked, N-acetyl-D-glucosamine + 0.148326 L-Aspartate + 0.00719528 TPP + 0.00309563 glycerol teichoic acid (n=45), linked, D-ala substituted + 0.00719528 Mg + 0.00309563 Bactoprenyl diphosphate + 0.00719528 NAD + DNA replication + 0.261005 L-Glutamate + 0.00309563 Peptidoglycan polymer (n subunits) + 0.0151845 dATP + 0.00719528 FMN + 0.00719528 K+ + 0.216753 L-Serine + 0.00719528 GSH + 0.00719528 Zn2+ + 0.00719528 Menaquinone 8 + 0.307716 L-Valine + 0.148326 L-Asparagine + 41.257 H+ + 0.0819482 L-Histidine + 0.113498 L-Methionine + 0.0116907 dCTP + 0.00719528 Riboflavin + 0.270429 L-Isoleucine + 0.0282247 UTP + 0.00719528 5-Methyltetrahydrofolate + 0.00719528 fe3 + 0.323695 L-Lysine + 0.00719528 10-Formyltetrahydrofolate + 0.00309563 glycerol teichoic acid (n=45), linked, glucose substituted + 0.00719528 Ubiquinone-8 + 0.00719528 Co2+ + 0.00719528 Cu2+ + 0.00719528 Pyridoxal phosphate + 0.00719528 2-Demethylmenaquinone 8 => Biomass + 0.00719528 Cobinamide + 41.2498 Phosphate + 0.00719528 apo-ACP + 0.00719528 Dimethylbenzimidazole + 41.257 ADP + 0.0123825 Peptidoglycan polymer (n-1 subunits) + 45.354 H2O + 0.184897 PPi  (cytosol)

5. Teichoic acid (glucose substituted) export (rxn10195_c0), EC 3.6.3.40
   Prenol-45n teichoic acid-glucose substituted + Peptidoglycan polymer (n-1 subunits) <=> Undecaprenylphosphate + glycerol teichoic acid (n=45), linked, glucose substituted + H+  (cytosol)
   Genes: WP_134914556.1 and WP_134912257.1

6. Teichoic acid (unsubstituted) export (rxn10194_c0), EC 3.6.3.40
   Prenol-45n teichoic acid + Peptidoglycan polymer (n-1 subunits) <=> glycerol teichoic acid (n=45), linked, unsubstituted + H+ + Undecaprenylphosphate  (cytosol)
   Genes: WP_134914556.1 and WP_134912257.1

7. Teichoic acid (D-alanine substituted) export (rxn10196_c0), EC 3.6.3.40
   Prenol-45n teichoic acid-alanine substituted + Peptidoglycan polymer (n-1 subunits) <=> glycerol teichoic acid (n=45), linked, D-ala substituted + H+ + Undecaprenylphosphate  (cytosol)
   Genes: WP_134914556.1 and WP_134912257.1

8. Peptidoglycan subunit synthesis (rxn10199_c0)
   Undecaprenyl-diphospho-N-acetylmuramoyl--N-acetylglucosamine-L-ala-D-glu-meso-2-6-diaminopimeloyl-D-ala-D-ala + Peptidoglycan polymer (n-1 subunits) <=> Bactoprenyl diphosphate + Peptidoglycan polymer (n subunits)  (cytosol)
   Genes: WP_134914521.1 or WP_134913656.1

9. aminopeptidase (rxn12637_c0), EC 3.4.13.18
   gly-asp-L + H2O <=> Glycine + L-Aspartate  (cytosol)
   Genes: WP_044646282.1 or WP_134911351.1 or WP_134914812.1 or WP_134912320.1 or WP_134910996.1 or WP_025683340.1

10. Gly-Phe aminopeptidase (rxn12846_c0), EC 3.4.11.2
   Gly-Phe + H2O <=> L-Phenylalanine + Glycine  (cytosol)
   Genes: WP_044646282.1 or WP_134911351.1 or WP_134914812.1 or WP_134912320.1 or WP_134910996.1 or WP_025683340.1

11. aminopeptidase (rxn12641_c0), EC 3.4.13.18
   H2O + L-alanylglycine <=> L-Alanine + Glycine  (cytosol)
   Genes: WP_044646282.1 or WP_134911351.1 or WP_134914812.1 or WP_134912320.1 or WP_134910996.1 or WP_025683340.1

12. Gly-Try aminopeptidase (rxn12847_c0), EC 3.4.11.2
   Gly-Tyr + H2O <=> L-Tyrosine + Glycine  (cytosol)
   Genes: WP_044646282.1 or WP_134911351.1 or WP_134914812.1 or WP_134912320.1 or WP_134910996.1 or WP_025683340.1

13. aminopeptidase (rxn12646_c0), EC 3.4.13.18
   Gly-Gln + H2O <=> Glycine + L-Glutamine  (cytosol)
   Genes: WP_044646282.1 or WP_134911351.1 or WP_134914812.1 or WP_134912320.1 or WP_134910996.1 or WP_025683340.1

14. Gly-Cys aminopeptidase (rxn12844_c0), EC 3.4.11.2
   Gly-Cys + H2O <=> Glycine + L-Cysteine  (cytosol)
   Genes: WP_044646282.1 or WP_134911351.1 or WP_134914812.1 or WP_134912320.1 or WP_134910996.1 or WP_025683340.1

15. methionyl aminopeptidase (rxn12634_c0)
   gly-glu-L + H2O <=> L-Glutamate + Glycine  (cytosol)
   Genes: WP_044646282.1 or WP_134911351.1 or WP_134914812.1 or WP_134912320.1 or WP_134910996.1 or WP_025683340.1

16. 10-Formyltetrahydrofolate:L-glutamate ligase (ADP-forming) (rxn01210_c0), EC 6.3.2.12, 6.3.2.17
   10-Formyltetrahydrofolate + ATP + L-Glutamate => 10-Formyl-THF-L-glutamate + ADP + Phosphate + H+  (cytosol)
   Genes: WP_134913033.1 and WP_134913033.1

17. methionyl aminopeptidase (rxn12640_c0)
   H2O + ala-L-glu-L <=> L-Glutamate + L-Alanine  (cytosol)
   Genes: WP_044646282.1 or WP_134911351.1 or WP_134914812.1 or WP_134912320.1 or WP_134910996.1 or WP_025683340.1

18. gamma-glutamyltranspeptidase family protein (rxn02792_c0), EC 2.3.2.2
   L-Glutamate + H+ + L-3-Cyanoalanine => gamma-Glutamyl-3-aminopropiononitrile + H2O + CO2  (cytosol)
   Genes: WP_134914632.1

19. methionyl aminopeptidase (rxn12644_c0)
   H2O + ala-L-Thr-L <=> L-Threonine + L-Alanine  (cytosol)
   Genes: WP_044646282.1 or WP_134911351.1 or WP_134914812.1 or WP_134912320.1 or WP_134910996.1 or WP_025683340.1

20. aminopeptidase (rxn12639_c0), EC 3.4.13.18
   Ala-Gln + H2O <=> L-Alanine + L-Glutamine  (cytosol)
   Genes: WP_044646282.1 or WP_134911351.1 or WP_134914812.1 or WP_134912320.1 or WP_134910996.1 or WP_025683340.1

21. aminopeptidase (rxn12633_c0), EC 3.4.13.18
   H2O + ala-L-asp-L <=> L-Alanine + L-Aspartate  (cytosol)
   Genes: WP_044646282.1 or WP_134911351.1 or WP_134914812.1 or WP_134912320.1 or WP_134910996.1 or WP_025683340.1

22. aminopeptidase (rxn12642_c0), EC 3.4.13.18
   Ala-His + H2O <=> L-Alanine + L-Histidine  (cytosol)
   Genes: WP_044646282.1 or WP_134911351.1 or WP_134914812.1 or WP_134912320.1 or WP_134910996.1 or WP_025683340.1

23. methionyl aminopeptidase (rxn12636_c0)
   met-L-ala-L + H2O + H+ <=> L-Alanine + L-Methionine  (cytosol)
   Genes: WP_044646282.1 or WP_134911351.1 or WP_134914812.1 or WP_134912320.1 or WP_134910996.1 or WP_025683340.1

24. L-methionine:thioredoxin-disulfide S-oxidoreductase [L-methionine (R)-S-oxide-forming] (rxn07439_c0), EC 1.8.4.14
   H2O + L-Methionine + trdox <=> L-Methionine (R)-S-oxide + trdrd  (cytosol)
   Genes: WP_134911241.1

25. O3-acetyl-L-serine:thiosulfate 2-amino-2-carboxyethyltransferase (reducing, L-cysteine-forming) (rxn05733_c0), EC 2.5.1.47, 2.5.1.49
   H2S2O3 + O-Acetyl-L-serine + trdrd => Acetate + Sulfite + H+ + L-Cysteine + trdox  (cytosol)
   Genes: WP_134911724.1 or WP_044646611.1

26. citrate oxaloacetate-lyase (forming acetate from the pro-S carboxymethyl group of citrate) (rxn00265_c0), EC 4.1.3.6
   Citrate <=> Acetate + Oxaloacetate  (cytosol)
   Genes: WP_025682174.1 or WP_134913075.1 or WP_134913074.1

27. sulphite reductase (rxn05902_c0), EC 1.8.7.1
   3 H2O + H2S + 3 Oxidizedferredoxin <=> 6 H+ + Sulfite + 3 Reducedferredoxin  (cytosol)
   Genes: WP_134912249.1

28. pyruvate ferredoxin oxidoreductase (rxn05938_c0), EC 1.2.7.1
   Reducedferredoxin + CO2 + Acetyl-CoA + H+ <=> Oxidizedferredoxin + CoA + Pyruvate  (cytosol)
   Genes: WP_134913795.1 or WP_134913793.1 or WP_134913795.1 or WP_134913793.1

29. UTP:pyruvate 2-O-phosphotransferase (rxn00460_c0), EC 2.7.1.40
   UTP + Pyruvate => UDP + Phosphoenolpyruvate + H+  (cytosol)
   Genes: WP_134910426.1 or WP_044646452.1

30. CTP:pyruvate 2-O-phosphotransferase (rxn00411_c0), EC 2.7.1.40
   Pyruvate + CTP => Phosphoenolpyruvate + H+ + CDP  (cytosol)
   Genes: WP_134910426.1 or WP_044646452.1

31. 2-Acetolactate pyruvate-lyase (carboxylating) (rxn02185_c0), EC 2.2.1.6
   Pyruvate + 2-Hydroxyethyl-ThPP => TPP + ALCTT  (cytosol)

32. (S)-2-Aceto-2-hydroxybutanoate pyruvate-lyase (carboxylating) (rxn03194_c0), EC 2.2.1.6
   2-Oxobutyrate + 2-Hydroxyethyl-ThPP <=> TPP + 2-Aceto-2-hydroxybutanoate  (cytosol)
   Genes: WP_134910568.1 and WP_134910569.1

33. pyruvate carboxylase (rxn11274_c0)
   H2O + ATP + CO2 + Pyruvate => ADP + Phosphate + Oxaloacetate + 2 H+  (cytosol)

34. O-Succinyl-L-homoserine succinate-lyase (adding cysteine) (rxn01816_c0), EC 2.5.1.48
   Succinate + H+ + Cystathionine <=> L-Cysteine + O-Succinyl-L-homoserine  (cytosol)
   Genes: WP_134910550.1

35. AMP,sulfite:thioredoxin-disulfide oxidoreductase(adenosine-5'-phosphosulfate-forming) (rxn05256_c0), EC 1.8.4.10
   APS + trdrd => AMP + H+ + Sulfite + trdox  (cytosol)
   Genes: WP_134912328.1

36. hydrogen peroxide reductase (thioredoxin) (rxn09296_c0), EC 1.11.1.-
   H2O2 + trdrd => 2 H2O + trdox  (cytosol)
   Genes: WP_134911202.1

37. aminopeptidase (rxn12635_c0), EC 3.4.13.18
   H2O + Gly-Met <=> Glycine + L-Methionine  (cytosol)
   Genes: WP_044646282.1 or WP_134911351.1 or WP_134914812.1 or WP_134912320.1 or WP_134910996.1 or WP_025683340.1

38. Gly-Leu aminopeptidase (rxn12845_c0), EC 3.4.11.2
   Gly-Leu + H2O <=> Glycine + L-Leucine  (cytosol)
   Genes: WP_044646282.1 or WP_134911351.1 or WP_134914812.1 or WP_134912320.1 or WP_134910996.1 or WP_025683340.1

39. methionyl aminopeptidase (rxn12645_c0)
   H2O + gly-asn-L <=> Glycine + L-Asparagine  (cytosol)
   Genes: WP_044646282.1 or WP_134911351.1 or WP_134914812.1 or WP_134912320.1 or WP_134910996.1 or WP_025683340.1

40. Lysophospholipase L1 (2-acylglycerophosphoethanolamine, n-C16:1) (periplasm) (rxn08807_c0), EC 3.1.1.5
   1-Acyl-sn-glycero-3-phosphoethanolamine hexadec-9-enoyl + H2O <=> Glycerophosphoethanolamine + hexadecenoate + H+  (cytosol)
   Genes: WP_134910581.1

41. Lysophospholipase L2 (2-acylglycerophosphoethanolamine, n-C12:0) (rxn08838_c0), EC 3.1.1.5
   2-Acyl-sn-glycero-3-phosphoethanolamine dodecanoyl + H2O <=> H+ + Glycerophosphoethanolamine + ddca  (cytosol)
   Genes: WP_134910581.1

42. Lysophospholipase L1 (2-acylglycerophosphoethanolamine, n-C18:1) (periplasm) (rxn08809_c0), EC 3.1.1.5
   L-2-Lysophosphatidylethanolamine + H2O <=> H+ + Glycerophosphoethanolamine + octadecenoate  (cytosol)
   Genes: WP_134910581.1

43. Lysophospholipase L2 (2-acylglycerophosphoethanolamine, n-C16:0) (rxn08841_c0), EC 3.1.1.5
   2-Acyl-sn-glycero-3-phosphoethanolamine (n-C16:0) + H2O <=> Palmitate + H+ + Glycerophosphoethanolamine  (cytosol)
   Genes: WP_134910581.1

44. Lysophospholipase L1 (2-acylglycerophosphotidate, n-C16:0) (periplasm) (rxn08799_c0), EC 3.1.1.5
   1-hexadecanoyl-sn-glycerol 3-phosphate + H2O <=> 2 H+ + Glycerol-3-phosphate + Palmitate  (cytosol)
   Genes: WP_134910581.1

45. isopentadecanoyl-CDPdiacylglycerol:sn-glycerol-3-phosphate 3-phosphatidyltransferase (rxn10262_c0), EC 2.7.8.5
   Glycerol-3-phosphate + CDP-1,2-diisopentadecanoylglycerol <=> Diisopentadecanoylphosphatidylglycerophosphate + CMP  (cytosol)
   Genes: WP_025685004.1

46. Lysophospholipase L2 (2-acylglycerophosphotidate, n-C12:0) (rxn08817_c0), EC 3.1.1.5
   2-dodecanoyl-sn-glycerol 3-phosphate + H2O <=> ddca + 2 H+ + Glycerol-3-phosphate  (cytosol)
   Genes: WP_134910581.1

47. Lysophospholipase L1 (2-acylglycerophosphotidate, n-C12:0) (periplasm) (rxn08796_c0), EC 3.1.1.5
   1-dodecanoyl-sn-glycerol 3-phosphate + H2O <=> H+ + Glycerol-3-phosphate + ddca  (cytosol)
   Genes: WP_134910581.1

48. Lysophospholipase L2 (2-acylglycerophosphotidate, n-C18:1) (rxn08823_c0), EC 3.1.1.5
   2-octadec-11-enoyl-sn-glycerol 3-phosphate + H2O <=> octadecenoate + 2 H+ + Glycerol-3-phosphate  (cytosol)
   Genes: WP_134910581.1

49. Lysophospholipase L1 (2-acylglycerophosphotidate, n-C18:1) (periplasm) (rxn08802_c0), EC 3.1.1.5
   1-octadec-11-enoyl-sn-glycerol 3-phosphate + H2O <=> 2 H+ + Glycerol-3-phosphate + octadecenoate  (cytosol)
   Genes: WP_134910581.1

50. anteisopentadecanoyl-CDPdiacylglycerol:sn-glycerol-3-phosphate 3-phosphatidyltransferase (rxn10263_c0), EC 2.7.8.5
   Glycerol-3-phosphate + CDP-1,2-dianteisopentadecanoylglycerol <=> Dianteisopentadecanoylphosphatidylglycerophosphate + CMP  (cytosol)
   Genes: WP_025685004.1

51. Phosphatidylglycerol synthase (n-C16:0) (rxn09111_c0), EC 2.7.8.5
   CDP-1,2-dihexadecanoylglycerol + Glycerol-3-phosphate <=> Phosphatidylglycerophosphate dihexadecanoyl + CMP  (cytosol)
   Genes: WP_025685004.1

52. Phosphatidylglycerol synthase (n-C18:1) (rxn09114_c0), EC 2.7.8.5
   CDP-1,2-dioctadec-11-enoylglycerol + Glycerol-3-phosphate <=> Phosphatidylglycerophosphate dioctadec-11-enoyl + CMP  (cytosol)
   Genes: WP_025685004.1

53. Lysophospholipase L2 (2-acylglycerophosphotidate, n-C18:0) (rxn08822_c0), EC 3.1.1.5
   2-octadecanoyl-sn-glycerol 3-phosphate + H2O <=> ocdca + 2 H+ + Glycerol-3-phosphate  (cytosol)
   Genes: WP_134910581.1

54. Lysophospholipase L1 (2-acylglycerophosphotidate, n-C18:0) (periplasm) (rxn08801_c0), EC 3.1.1.5
   1-octadecanoyl-sn-glycerol 3-phosphate + H2O <=> H+ + Glycerol-3-phosphate + ocdca  (cytosol)
   Genes: WP_134910581.1

55. isohexadecanoyl-CDPdiacylglycerol:sn-glycerol-3-phosphate 3-phosphatidyltransferase (rxn10264_c0), EC 2.7.8.5
   Glycerol-3-phosphate + CDP-1,2-diisohexadecanoylglycerol <=> Diisohexadecanoylphosphatidylglycerophosphate + CMP  (cytosol)
   Genes: WP_025685004.1

56. Lysophospholipase L2 (2-acylglycerophosphotidate, n-C16:1) (rxn08821_c0), EC 3.1.1.5
   2-hexadec-9-enoyl-sn-glycerol 3-phosphate + H2O <=> 2 H+ + Glycerol-3-phosphate + hexadecenoate  (cytosol)
   Genes: WP_134910581.1

57. glycerol-3-phosphate acyltransferase (C12:0) (rxn08546_c0), EC 2.3.1.15
   Glycerol-3-phosphate + Dodecanoyl-ACP => ACP + 1-dodecanoyl-sn-glycerol 3-phosphate  (cytosol)
   Genes: WP_007429985.1

58. acyl-[acyl-carrier-protein] synthetase  (n-C16:1) (rxn08017_c0), EC 6.2.1.20
   ATP + ACP + hexadecenoate => Hexadecenoyl-ACP + PPi + AMP + 2 H+  (cytosol)
   Genes: WP_007429985.1

59. laurate-[acyl-carrier-protein] ligase (rxn08020_c0), EC 6.2.1.20
   ATP + ddca + ACP => PPi + AMP + H+ + Dodecanoyl-ACP  (cytosol)
   Genes: WP_007429985.1

60. acyl-[acyl-carrier-protein] synthetase  (n-C14:1) (rxn08015_c0), EC 6.2.1.20
   ATP + ACP + tetradecenoate => PPi + AMP + 2 H+ + Tetradecenoyl-ACP  (cytosol)
   Genes: WP_007429985.1

61. glycerol-3-phosphate acyltransferase (C14:1) (rxn08548_c0), EC 2.3.1.15
   Tetradecenoyl-ACP + 2 H+ + Glycerol-3-phosphate => ACP + 1-tetradec-7-enoyl-sn-glycerol 3-phosphate  (cytosol)
   Genes: WP_007429985.1

62. Lysophospholipase L1 (2-acylglycerophosphotidate, n-C14:1) (periplasm) (rxn08798_c0), EC 3.1.1.5
   1-tetradec-7-enoyl-sn-glycerol 3-phosphate + H2O => tetradecenoate + 2 H+ + Glycerol-3-phosphate  (cytosol)
   Genes: WP_134910581.1

63. glycerol-3-phosphate dehydrogenase (menaquinone-8) (rxn08557_c0), EC 1.1.99.5
   Glycerol-3-phosphate + Menaquinone 8 => Glycerone-phosphate + Menaquinol 8  (cytosol)
   Genes: WP_134914547.1

64. Glycerone phosphate phosphohydrolase (alkaline optimum) (rxn00743_c0), EC 3.1.3.1, 3.1.3.2
   H2O + Glycerone-phosphate => Phosphate + Glycerone  (cytosol)
   Genes: WP_134912432.1 or WP_134913975.1

65. fumarate reductase (rxn08527_c0), EC 1.3.99.1
   Fumarate + Menaquinol 8 <=> Succinate + Menaquinone 8  (cytosol)
   Genes: WP_134912875.1

66. fumarate reductase (rxn08528_c0), EC 1.3.99.1
   Fumarate + 2-Demethylmenaquinol 8 <=> Succinate + 2-Demethylmenaquinone 8  (cytosol)
   Genes: WP_134912875.1

67. quinone reductase (rxn08976_c0), EC 1.6.5.2, 1.6.5.3
   2-Demethylmenaquinone 8 + NADH + H+ => 2-Demethylmenaquinol 8 + NAD  (cytosol)
   Genes: WP_134912001.1 or WP_134912828.1 or WP_134912857.1

68. NADH dehydrogenase (menaquinone-8 & 0 protons) (rxn08971_c0), EC 1.6.5.3
   Menaquinone 8 + NADH + H+ => Menaquinol 8 + NAD  (cytosol)
   Genes: WP_134912001.1 or WP_134912828.1 or WP_134912857.1

69. dihydroorotic acid (menaquinone-8) (rxn08336_c0), EC 1.3.3.1
   S-Dihydroorotate + Menaquinone 8 => Orotate + Menaquinol 8  (cytosol)
   Genes: WP_134910305.1

70. Malate dehydrogenase (menaquinone 8 as acceptor) (rxn08901_c0), EC 1.1.99.16
   L-Malate + Menaquinone 8 => Oxaloacetate + Menaquinol 8  (cytosol)
   Genes: WP_134911821.1

71. L-Lactate dehydrogenase (menaquinone) (rxn08793_c0), EC 1.1.2.3
   L-Lactate + Menaquinone 8 => Pyruvate + Menaquinol 8  (cytosol)
   Genes: WP_134911438.1 or WP_134914662.1

72. Phosphatidylglycerol synthase (n-C18:0) (rxn09113_c0), EC 2.7.8.5
   Glycerol-3-phosphate + CDP-1,2-dioctadecanoylglycerol <=> Phosphatidylglycerophosphate dioctadecanoyl + CMP  (cytosol)
   Genes: WP_025685004.1

73. phosphatidylglycerol phosphate phosphatase (n-C18:0) (rxn09106_c0), EC 3.1.3.27
   H2O + Phosphatidylglycerophosphate dioctadecanoyl => Phosphate + H+ + Phosphatidylglycerol dioctadecanoyl  (cytosol)

74. stearoyl-cardiolipin synthase (rxn10336_c0)
   2 Phosphatidylglycerol dioctadecanoyl => Glycerol + Stearoylcardiolipin (B. subtilis)  (cytosol)

75. Lysophospholipase L2 (2-acylglycerophosphotidate, n-C16:0) (rxn08820_c0), EC 3.1.1.5
   2-hexadecanoyl-sn-glycerol 3-phosphate + H2O <=> 2 H+ + Glycerol-3-phosphate + Palmitate  (cytosol)
   Genes: WP_134910581.1

76. Phosphatidylglycerol synthase (n-C14:1) (rxn09110_c0), EC 2.7.8.5
   Glycerol-3-phosphate + CDP-1,2-ditetradec-7-enoylglycerol <=> Phosphatidylglycerophosphate ditetradec-7-enoyl + CMP  (cytosol)
   Genes: WP_025685004.1

77. Lysophospholipase L2 (2-acylglycerophosphotidate, n-C14:0) (rxn08818_c0), EC 3.1.1.5
   2-tetradecanoyl-sn-glycerol 3-phosphate + H2O <=> 2 H+ + Glycerol-3-phosphate + Myristic acid  (cytosol)
   Genes: WP_134910581.1

78. Glycerophosphodiester phosphodiesterase (Glycerophosphoserine) (rxn08668_c0), EC 3.1.4.46
   Glycerophosphoserine + H2O <=> L-Serine + H+ + Glycerol-3-phosphate  (cytosol)
   Genes: WP_134910331.1 or WP_134911521.1

79. isohexadecanoyl-CDPdiacylglycerol-serine O-phosphatidyltransferase (rxn10231_c0), EC 2.7.8.8
   CDP-1,2-diisohexadecanoylglycerol + L-Serine => Diisohexadecanoylphosphatidylserine + CMP + 2 H+  (cytosol)
   Genes: WP_134912282.1 or WP_044645397.1

80. isohexadecanoyl-phosphatidylserine decarboxylase (rxn10237_c0), EC 4.1.1.65
   2 H+ + Diisohexadecanoylphosphatidylserine => Diisohexadecanoylphosphatidylethanolamine + CO2  (cytosol)
   Genes: WP_134912905.1

81. isotetradecanoyl-CDPdiacylglycerol-serine O-phosphatidyltransferase (rxn10228_c0), EC 2.7.8.8
   CDP-1,2-diisotetradecanoylglycerol + L-Serine => Diisotetradecanoylphosphatidylserine + CMP + 2 H+  (cytosol)
   Genes: WP_134912282.1 or WP_044645397.1

82. isotetradecanoyl-phosphatidylserine decarboxylase (rxn10234_c0), EC 4.1.1.65
   2 H+ + Diisotetradecanoylphosphatidylserine => Diisotetradecanoylphosphatidylethanolamine + CO2  (cytosol)
   Genes: WP_134912905.1

83. L-Serine hydro-lyase (adding homocysteine) (rxn00953_c0), EC 4.2.1.22
   L-Serine + Homocysteine <=> Cystathionine + H2O  (cytosol)
   Genes: WP_134909849.1

84. Cystathionine L-homocysteine-lyase (deaminating) (rxn00950_c0), EC 4.4.1.8
   H2O + Cystathionine => NH3 + Pyruvate + Homocysteine  (cytosol)
   Genes: WP_134910549.1

85. Phosphatidylserine syntase (n-C14:0) (rxn09206_c0), EC 2.7.8.8
   CDP-1,2-ditetradecanoylglycerol + L-Serine => phosphatidylserine ditetradecanoyl + CMP + 2 H+  (cytosol)
   Genes: WP_134912282.1 or WP_044645397.1

86. Phosphatidylserine decarboxylase (n-C14:0) (rxn09198_c0), EC 4.1.1.65
   2 H+ + phosphatidylserine ditetradecanoyl => phosphatidylethanolamine ditetradecanoyl + CO2  (cytosol)
   Genes: WP_134912905.1

87. Phosphatidylserine syntase (n-C16:1) (rxn09209_c0), EC 2.7.8.8
   CDP-1,2-dihexadec-9-enoylglycerol + L-Serine => phosphatidylserine dihexadec-9-enoyl + CMP + 2 H+  (cytosol)
   Genes: WP_134912282.1 or WP_044645397.1

88. Phosphatidylserine decarboxylase (n-C16:1) (rxn09201_c0), EC 4.1.1.65
   2 H+ + phosphatidylserine dihexadec-9-enoyl => phosphatidylethanolamine dihexadec-9enoyl + CO2  (cytosol)
   Genes: WP_134912905.1

89. anteisopentadecanoyl-CDPdiacylglycerol-serine O-phosphatidyltransferase (rxn10230_c0), EC 2.7.8.8
   CDP-1,2-dianteisopentadecanoylglycerol + L-Serine => Dianteisopentadecanoylphosphatidylserine + CMP + 2 H+  (cytosol)
   Genes: WP_134912282.1 or WP_044645397.1

90. anteisopentadecanoyl-phosphatidylserine decarboxylase (rxn10236_c0), EC 4.1.1.65
   2 H+ + Dianteisopentadecanoylphosphatidylserine => Dianteisopentadecanoylphosphatidylethanolamine + CO2  (cytosol)
   Genes: WP_134912905.1

91. anteisoheptadecanoyl-CDPdiacylglycerol-serine O-phosphatidyltransferase (rxn10227_c0), EC 2.7.8.8
   CDP-1,2-dianteisoheptadecanoylglycerol + L-Serine => Dianteisoheptadecanoylphosphatidylserine + CMP + 2 H+  (cytosol)
   Genes: WP_134912282.1 or WP_044645397.1

92. anteisoheptadecanoyl-phosphatidylserine decarboxylase (rxn10233_c0), EC 4.1.1.65
   2 H+ + Dianteisoheptadecanoylphosphatidylserine => Dianteisoheptadecanoylphosphatidylethanolamine + CO2  (cytosol)
   Genes: WP_134912905.1

93. Phosphatidylserine syntase (n-C18:0) (rxn09210_c0), EC 2.7.8.8
   L-Serine + CDP-1,2-dioctadecanoylglycerol => CMP + 2 H+ + phosphatidylserine dioctadecanoyl  (cytosol)
   Genes: WP_134912282.1 or WP_044645397.1

94. Phosphatidylserine decarboxylase (n-C18:0) (rxn09202_c0), EC 4.1.1.65
   phosphatidylserine dioctadecanoyl + 2 H+ => phosphatidylethanolamine dioctadecanoyl + CO2  (cytosol)
   Genes: WP_134912905.1

95. Phosphatidylserine syntase (n-C12:0) (rxn09205_c0), EC 2.7.8.8
   L-Serine + CDP-1,2-didodecanoylglycerol => CMP + 2 H+ + phosphatidylserine didodecanoyl  (cytosol)
   Genes: WP_134912282.1 or WP_044645397.1

96. Phosphatidylserine decarboxylase (n-C12:0) (rxn09197_c0), EC 4.1.1.65
   phosphatidylserine didodecanoyl + 2 H+ => phosphatidylethanolamine didodecanoyl + CO2  (cytosol)
   Genes: WP_134912905.1

97. isopentadecanoyl-CDPdiacylglycerol-serine O-phosphatidyltransferase (rxn10229_c0), EC 2.7.8.8
   L-Serine + CDP-1,2-diisopentadecanoylglycerol => CMP + 2 H+ + Diisopentadecanoylphosphatidylserine  (cytosol)
   Genes: WP_134912282.1 or WP_044645397.1

98. isopentadecanoyl-phosphatidylserine decarboxylase (rxn10235_c0), EC 4.1.1.65
   Diisopentadecanoylphosphatidylserine + 2 H+ => Diisopentadecanoylphosphatidylethanolamine + CO2  (cytosol)
   Genes: WP_134912905.1

99. isoheptadecanoyl-CDPdiacylglycerol-serine O-phosphatidyltransferase (rxn10226_c0), EC 2.7.8.8
   CDP-1,2-diisoheptadecanoylglycerol + L-Serine => Diisoheptadecanoylphosphatidylserine + CMP + 2 H+  (cytosol)
   Genes: WP_134912282.1 or WP_044645397.1

100. isoheptadecanoyl-phosphatidylserine decarboxylase (rxn10232_c0), EC 4.1.1.65
   2 H+ + Diisoheptadecanoylphosphatidylserine => Diisoheptadecanoylphosphatidylethanolamine + CO2  (cytosol)
   Genes: WP_134912905.1

101. Phosphatidylserine syntase (n-C18:1) (rxn09211_c0), EC 2.7.8.8
   L-Serine + CDP-1,2-dioctadec-11-enoylglycerol => phosphatidylserine dioctadec-11-enoyl + CMP + 2 H+  (cytosol)
   Genes: WP_134912282.1 or WP_044645397.1

102. Phosphatidylserine decarboxylase (n-C18:1) (rxn09203_c0), EC 4.1.1.65
   2 H+ + phosphatidylserine dioctadec-11-enoyl => phosphatidylethanolamine dioctadec-11-enoyl + CO2  (cytosol)
   Genes: WP_134912905.1

103. Phosphatidylserine syntase (n-C14:1) (rxn09207_c0), EC 2.7.8.8
   L-Serine + CDP-1,2-ditetradec-7-enoylglycerol => CMP + 2 H+ + phosphatidylserine ditetradec-7-enoyl  (cytosol)
   Genes: WP_134912282.1 or WP_044645397.1

104. Phosphatidylserine decarboxylase (n-C14:1) (rxn09199_c0), EC 4.1.1.65
   phosphatidylserine ditetradec-7-enoyl + 2 H+ => phosphatidylethanolamine ditetradec-7-enoyl + CO2  (cytosol)
   Genes: WP_134912905.1

105. Phosphatidylserine syntase (n-C16:0) (rxn09208_c0), EC 2.7.8.8
   L-Serine + CDP-1,2-dihexadecanoylglycerol => CMP + 2 H+ + phosphatidylserine dihexadecanoyl  (cytosol)
   Genes: WP_134912282.1 or WP_044645397.1

106. Phosphatidylserine decarboxylase (n-C16:0) (rxn09200_c0), EC 4.1.1.65
   phosphatidylserine dihexadecanoyl + 2 H+ => phosphatidylethanolamine dihexadecanoyl + CO2  (cytosol)
   Genes: WP_134912905.1

107. anteisoheptadecanoyl-CDPdiacylglycerol:sn-glycerol-3-phosphate 3-phosphatidyltransferase (rxn10260_c0), EC 2.7.8.5
   Glycerol-3-phosphate + CDP-1,2-dianteisoheptadecanoylglycerol <=> Dianteisoheptadecanoylphosphatidylglycerophosphate + CMP  (cytosol)
   Genes: WP_025685004.1

108. Phosphatidylglycerol synthase (n-C14:0) (rxn09109_c0), EC 2.7.8.5
   Glycerol-3-phosphate + CDP-1,2-ditetradecanoylglycerol <=> Phosphatidylglycerophosphate ditetradecanoyl + CMP  (cytosol)
   Genes: WP_025685004.1

109. isoheptadecanoyl-CDPdiacylglycerol:sn-glycerol-3-phosphate 3-phosphatidyltransferase (rxn10259_c0), EC 2.7.8.5
   Glycerol-3-phosphate + CDP-1,2-diisoheptadecanoylglycerol <=> Diisoheptadecanoylphosphatidylglycerophosphate + CMP  (cytosol)
   Genes: WP_025685004.1

110. glycerol-3-phosphate acyltransferase (C16:0) (rxn08549_c0), EC 2.3.1.15
   Palmitoyl-ACP + 2 H+ + Glycerol-3-phosphate => ACP + 1-hexadecanoyl-sn-glycerol 3-phosphate  (cytosol)
   Genes: WP_007429985.1

111. Lysophospholipase L1 (2-acylglycerophosphotidate, n-C16:1) (periplasm) (rxn08800_c0), EC 3.1.1.5
   1-hexadec-9-enoyl-sn-glycerol 3-phosphate + H2O <=> 2 H+ + Glycerol-3-phosphate + hexadecenoate  (cytosol)
   Genes: WP_134910581.1

112. isotetradecanoyl-CDPdiacylglycerol:sn-glycerol-3-phosphate 3-phosphatidyltransferase (rxn10261_c0), EC 2.7.8.5
   Glycerol-3-phosphate + CDP-1,2-diisotetradecanoylglycerol <=> Diisotetradecanoylphosphatidylglycerophosphate + CMP  (cytosol)
   Genes: WP_025685004.1

113. Lysophospholipase L1 (2-acylglycerophosphotidate, n-C14:0) (periplasm) (rxn08797_c0), EC 3.1.1.5
   H2O + 1-tetradecanoyl-sn-glycerol 3-phosphate <=> H+ + Glycerol-3-phosphate + Myristic acid  (cytosol)
   Genes: WP_134910581.1

114. Phosphatidylglycerol synthase (n-C12:0) (rxn09108_c0), EC 2.7.8.5
   Glycerol-3-phosphate + CDP-1,2-didodecanoylglycerol <=> Phosphatidylglycerophosphate didodecanoyl + CMP  (cytosol)
   Genes: WP_025685004.1

115. Phosphatidylglycerol synthase (n-C16:1) (rxn09112_c0), EC 2.7.8.5
   Glycerol-3-phosphate + CDP-1,2-dihexadec-9-enoylglycerol <=> Phosphatidylglycerophosphate dihexadec-9-enoyl + CMP  (cytosol)
   Genes: WP_025685004.1

116. Lysophospholipase L2 (2-acylglycerophosphoethanolamine, n-C14:0) (rxn08839_c0), EC 3.1.1.5
   2-Acyl-sn-glycero-3-phosphoethanolamine tetradecanoyl + H2O <=> Myristic acid + H+ + Glycerophosphoethanolamine  (cytosol)
   Genes: WP_134910581.1

117. Lysophospholipase L2 (2-acylglycerophosphoethanolamine, n-C18:1) (rxn08844_c0), EC 3.1.1.5
   2-Acyl-sn-glycero-3-phosphoethanolamine octadec-11-enoyl + H2O <=> H+ + Glycerophosphoethanolamine + octadecenoate  (cytosol)
   Genes: WP_134910581.1

118. Lysophospholipase L2 (2-acylglycerophosphoethanolamine, n-C18:0) (rxn08843_c0), EC 3.1.1.5
   2-Acyl-sn-glycero-3-phosphoethanolamine (n-C18:0) + H2O <=> H+ + Glycerophosphoethanolamine + ocdca  (cytosol)
   Genes: WP_134910581.1

119. Lysophospholipase L1 (2-acylglycerophosphoethanolamine, n-C14:0) (periplasm) (rxn08804_c0), EC 3.1.1.5
   1-Acyl-sn-glycero-3-phosphoethanolamine tetradecanoyl + H2O <=> H+ + Glycerophosphoethanolamine + Myristic acid  (cytosol)
   Genes: WP_134910581.1

120. Lysophospholipase L1 (2-acylglycerophosphoethanolamine, n-C12:0) (periplasm) (rxn08803_c0), EC 3.1.1.5
   1-Acyl-sn-glycero-3-phosphoethanolamine dodecanoyl + H2O <=> H+ + Glycerophosphoethanolamine + ddca  (cytosol)
   Genes: WP_134910581.1

121. Lysophospholipase L1 (2-acylglycerophosphoethanolamine, n-C16:0) (periplasm) (rxn08806_c0), EC 3.1.1.5
   1-Acyl-sn-glycero-3-phosphoethanolamine hexadecanoyl + H2O <=> H+ + Palmitate + Glycerophosphoethanolamine  (cytosol)
   Genes: WP_134910581.1

122. Lysophospholipase L1 (2-acylglycerophosphoglycerol, n-C16:0) (periplasm) (rxn08813_c0), EC 3.1.1.5
   1-Acyl-sn-glycero-3-phosphoglycerol hexadecanoyl + H2O <=> H+ + Palmitate + Glycerophosphoglycerol  (cytosol)
   Genes: WP_134910581.1

123. Lysophospholipase L2 (2-acylglycerophosphoglycerol, n-C16:0) (rxn08848_c0), EC 3.1.1.5
   2-Acyl-sn-glycero-3-phosphoglycerol hexadecanoyl + H2O <=> H+ + Palmitate + Glycerophosphoglycerol  (cytosol)
   Genes: WP_134910581.1

124. Glycerophosphodiester phosphodiesterase (Glycerophosphoglycerol) (rxn08669_c0), EC 3.1.4.46
   Glycerophosphoglycerol + H2O => Glycerol + H+ + Glycerol-3-phosphate  (cytosol)
   Genes: WP_134910331.1 or WP_134911521.1

125. Lysophospholipase L1 (2-acylglycerophosphoglycerol, n-C16:1) (periplasm) (rxn08814_c0), EC 3.1.1.5
   1-Acyl-sn-glycero-3-phosphoglycerol hexadec-9-enoyl + H2O <=> H+ + Glycerophosphoglycerol + hexadecenoate  (cytosol)
   Genes: WP_134910581.1

126. Lysophospholipase L2 (2-acylglycerophosphoglycerol, n-C12:0) (rxn08845_c0), EC 3.1.1.5
   2-Acyl-sn-glycero-3-phosphoglycerol dodecanoyl + H2O <=> H+ + ddca + Glycerophosphoglycerol  (cytosol)
   Genes: WP_134910581.1

127. Lysophospholipase L1 (2-acylglycerophosphoglycerol, n-C12:0) (periplasm) (rxn08810_c0), EC 3.1.1.5
   1-Acyl-sn-glycero-3-phosphoglycerol dodecanoyl + H2O <=> H+ + ddca + Glycerophosphoglycerol  (cytosol)
   Genes: WP_134910581.1

128. Lysophospholipase L1 (2-acylglycerophosphoglycerol, n-C18:0) (periplasm) (rxn08815_c0), EC 3.1.1.5
   1-Acyl-sn-glycero-3-phosphoglycerol octadecanoyl + H2O <=> H+ + ocdca + Glycerophosphoglycerol  (cytosol)
   Genes: WP_134910581.1

129. Lysophospholipase L2 (2-acylglycerophosphoglycerol, n-C18:0) (rxn08850_c0), EC 3.1.1.5
   2-Acyl-sn-glycero-3-phosphoglycerol octadecanoyl + H2O <=> H+ + ocdca + Glycerophosphoglycerol  (cytosol)
   Genes: WP_134910581.1

130. Lysophospholipase L1 (2-acylglycerophosphoglycerol, n-C14:1) (periplasm) (rxn08812_c0), EC 3.1.1.5
   1-Acyl-sn-glycero-3-phosphoglycerol tetradec-7-enoyl + H2O <=> H+ + Glycerophosphoglycerol + tetradecenoate  (cytosol)
   Genes: WP_134910581.1

131. Lysophospholipase L2 (2-acylglycerophosphoglycerol, n-C14:0) (rxn08846_c0), EC 3.1.1.5
   2-Acyl-sn-glycero-3-phosphoglycerol tetradecanoyl + H2O <=> H+ + Glycerophosphoglycerol + Myristic acid  (cytosol)
   Genes: WP_134910581.1

132. Lysophospholipase L2 (2-acylglycerophosphoglycerol, n-C18:1) (rxn08851_c0), EC 3.1.1.5
   2-Acyl-sn-glycero-3-phosphoglycerol octadec-11-enoyl + H2O <=> H+ + Glycerophosphoglycerol + octadecenoate  (cytosol)
   Genes: WP_134910581.1

133. Lysophospholipase L1 (2-acylglycerophosphoglycerol, n-C14:0) (periplasm) (rxn08811_c0), EC 3.1.1.5
   1-Acyl-sn-glycero-3-phosphoglycerol tetradecanoyl + H2O <=> H+ + Glycerophosphoglycerol + Myristic acid  (cytosol)
   Genes: WP_134910581.1

134. Lysophospholipase L1 (2-acylglycerophosphoglycerol, n-C18:1) (periplasm) (rxn08816_c0), EC 3.1.1.5
   1-Acyl-sn-glycero-3-phosphoglycerol octadec-11-enoyl + H2O <=> H+ + Glycerophosphoglycerol + octadecenoate  (cytosol)
   Genes: WP_134910581.1

135. Lysophospholipase L2 (2-acylglycerophosphoglycerol, n-C16:1) (rxn08849_c0), EC 3.1.1.5
   2-Acyl-sn-glycero-3-phosphoglycerol hexadec-9-enoyl + H2O <=> H+ + Glycerophosphoglycerol + hexadecenoate  (cytosol)
   Genes: WP_134910581.1

136. fatty-acid--CoA ligase (hexadecenoate), peroxisomal (rxn09450_c0)
   ATP + CoA + hexadecenoate => Hexadecenoyl-CoA + PPi + AMP  (cytosol)
   Genes: WP_134911713.1

137. Lysophospholipase L2 (2-acylglycerophosphoethanolamine, n-C16:1) (rxn08842_c0), EC 3.1.1.5
   2-Acyl-sn-glycero-3-phosphoethanolamine hexadec-9-enoyl + H2O <=> H+ + Glycerophosphoethanolamine + hexadecenoate  (cytosol)
   Genes: WP_134910581.1

138. Lysophospholipase L1 (2-acylglycerophosphoethanolamine, n-C14:1) (periplasm) (rxn08805_c0), EC 3.1.1.5
   1-Acyl-sn-glycero-3-phosphoethanolamine tetradec-7-enoyl + H2O <=> H+ + Glycerophosphoethanolamine + tetradecenoate  (cytosol)
   Genes: WP_134910581.1

139. fatty-acid--CoA ligase (octadecenoate) (rxn09448_c0)
   ATP + CoA + octadecenoate => Octadecenoyl-CoA + PPi + AMP  (cytosol)
   Genes: WP_134911713.1

140. anteisopentadecanoyl-UDP-glucosyltransferase (monoglucosyl) (rxn10287_c0)
   1,2-Dianteisopentadecanoyl-sn-glycerol + UDP-glucose <=> UDP + Monoglucosyl-1,2 dianteisopentadecanoylglycerol  (cytosol)
   Genes: WP_187644905.1

141. anteisopentadecanoyl-UDP-glucosyltransferase (diglucosyl) (rxn10278_c0)
   UDP-glucose + Monoglucosyl-1,2 dianteisopentadecanoylglycerol <=> Diglucosyl-1,2 dianteisopentadecanoylglycerol + UDP  (cytosol)
   Genes: WP_187644905.1

142. succinate dehyrdogenase (rxn10126_c0)
   Ubiquinone-8 + FADH2 => Ubiquinol-8 + FAD + H+  (cytosol)
   Genes: WP_134912875.1

143. 1-tetradecanoyl-sn-glycerol 3-phosphate O-acyltransferase (n-C14:0) (rxn08084_c0), EC 2.3.1.51
   Myristoyl-ACP + 1-tetradecanoyl-sn-glycerol 3-phosphate + H+ => ACP + 1,2-ditetradecanoyl-sn-glycerol 3-phosphate  (cytosol)
   Genes: WP_134913834.1

144. CDP-diacylglycerol synthetase (n-C14:0) (rxn08307_c0), EC 2.7.7.41
   CTP + 1,2-ditetradecanoyl-sn-glycerol 3-phosphate => PPi + H+ + CDP-1,2-ditetradecanoylglycerol  (cytosol)
   Genes: WP_134910096.1 or WP_134913301.1 or WP_134911836.1

145. 15-methyl-trans-hexa-dec-2-enoyl-ACP:NAD+ oxidoreductase (A-specific) (rxn05444_c0), EC 1.3.1.0
   15-methyl-trans-hexa-dec-2-enoyl-ACP + NADH + H+ => 15-methyl-hexa-decanoyl-ACP + NAD  (cytosol)
   Genes: WP_044646065.1

146. 12-methyl-3-hydroxy-tetra-decanoyl-ACP hydro-lyase (rxn05377_c0), EC 4.2.1.0
   12-methyl-3-hydroxy-tetra-decanoyl-ACP <=> 12-methyl-trans-tetra-dec-2-enoyl-ACP + H2O  (cytosol)
   Genes: WP_134911709.1 or WP_013312312.1

147. 12-methyl-trans-tetra-dec-2-enoyl-ACP:NAD+ oxidoreductase (A-specific) (rxn05437_c0), EC 1.3.1.0
   NADH + H+ + 12-methyl-trans-tetra-dec-2-enoyl-ACP => 12-methyl-tetra-decanoyl-ACP + NAD  (cytosol)
   Genes: WP_044646065.1

148. Lactose galactohydrolase (rxn00816_c0), EC 3.2.1.108, 3.2.1.23
   LACT + H2O <=> D-Glucose + Galactose  (cytosol)
   Genes: WP_134911996.1 or WP_134913554.1 or WP_134911600.1 or WP_134911275.1 or WP_134910484.1 or WP_223264265.1 or WP_134910211.1 or WP_237171631.1

149. Maltodextrin glucosidase (maltotetraose) (rxn08933_c0)
   H2O + Maltotetraose <=> Amylotriose + D-Glucose  (cytosol)
   Genes: WP_134911449.1

150. D-glucose aldose-ketose-isomerase (rxn00223_c0), EC 5.3.1.5
   D-Glucose <=> D-Fructose  (cytosol)
   Genes: WP_134912643.1

151. ATP:D-fructose 6-phosphotransferase (rxn00547_c0), EC 2.7.1.1, 2.7.1.4
   D-Fructose + ATP => ADP + H+ + D-fructose-6-phosphate  (cytosol)
   Genes: WP_044647418.1

152. D-Mannitol-1-phosphate:NAD+ 5-oxidoreductase (rxn00546_c0), EC 1.1.1.17
   NAD + D-mannitol-1-phosphate <=> NADH + H+ + D-fructose-6-phosphate  (cytosol)
   Genes: WP_134913191.1

153. D-mannose-6-phosphate aldose-ketose-isomerase (rxn00559_c0), EC 5.3.1.8
   D-mannose-6-phosphate <=> D-fructose-6-phosphate  (cytosol)
   Genes: WP_134910580.1

154. D-glucose-6-phosphate aldose-ketose-isomerase (rxn00558_c0), EC 5.3.1.9
   D-glucose-6-phosphate <=> D-fructose-6-phosphate  (cytosol)
   Genes: WP_044644687.1

155. Maltodextrin glucosidase (maltoheptaose) (rxn08936_c0)
   Maltoheptaose + H2O <=> Maltohexaose + D-Glucose  (cytosol)
   Genes: WP_134911449.1

156. Maltodextrin phosphorylase (maltohexaose) (rxn08942_c0)
   Phosphate + Maltohexaose <=> Glucose-1-phosphate + Maltopentaose  (cytosol)
   Genes: WP_134909903.1